A KEGG organism pathway
Organism: Burkholderia sp. MS389 (Prokaryotes > Bacteria > Betaproteobacteria > Burkholderia)
The steps and any description are KEGG's general ones. This genome's genes are matched to them by orthology.
Only part of this genome's gene assignments is listed here.

Genes:
* ppk1 (GJG85_06480): (GenBank) polyphosphate kinase 1 [K00937; EC 2.7.4.1]
* pnp (GJG85_12015): (GenBank) polyribonucleotide nucleotidyltransferase [K00962; EC 2.7.7.8]
* pcnB (GJG85_03840): (GenBank) polynucleotide adenylyltransferase PcnB [K00970; EC 2.7.7.19]
* GJG85_11220: phosphopyruvate hydratase [K01689; EC 4.2.1.11]
* recQ (GJG85_01655): (GenBank) DNA helicase RecQ [K03654; EC 5.6.2.4]
* hfq (GJG85_07690): (GenBank) RNA chaperone Hfq [K03666]
* hfq (GJG85_09315): (GenBank) RNA chaperone Hfq [K03666]
* dnaK (GJG85_03810): (GenBank) molecular chaperone DnaK [K04043]
* groL (GJG85_04270): (GenBank) chaperonin GroEL [K04077; EC 5.6.1.7]
* groL (GJG85_27045): (GenBank) chaperonin GroEL [K04077; EC 5.6.1.7]
* groL (GJG85_30075): (GenBank) chaperonin GroEL [K04077; EC 5.6.1.7]
* GJG85_05515: Rne/Rng family ribonuclease [K08300; EC 3.1.26.12]
* GJG85_12345: DEAD/DEAH box helicase [K11927; EC 5.6.2.7]
* GJG85_14185: DEAD/DEAH box helicase [K11927; EC 5.6.2.7]
* GJG85_25310: DEAD/DEAH box helicase [K11927; EC 5.6.2.7]
* rnr (GJG85_07890): (GenBank) ribonuclease R [K12573; EC 3.1.13.1]
* ppk2 (GJG85_17675): (GenBank) polyphosphate kinase 2 [K22468; EC 2.7.4.34]

The pathway described above: RNA degradation - Burkholderia sp. MS389
KEGG pathway burm03018
Class: Genetic Information Processing > Folding, sorting and degradation
